AGORA2 Escherichia coli DEC9D, a genome-scale metabolic model of Escherichia coli DEC9D: subsystems with one or two reactions

Toluene degradation
1. (3S)-3-Hydroxyacyl-CoA:NAD+ oxidoreductase (3HACOAOR)
   (Hydroxymethylphenyl)succinyl-CoA + NAD+ ⇌ Benzoylsuccinyl-CoA + H+ + NADH  (cytosol)
   Genes: BD26_RS12205 or BD26_RS03805
2. 4-Carboxymethyl-4-methylbut-2-en-1,4-olide methylmutase (CMMBMM)
   4-Methylmuconolactone ⇌ 3-Methylmuconolactone  (cytosol)
   Genes: WP_001429559.1

Carbon fixation pathways in prokaryotes
1. 3-Hydroxypropionyl-CoA hydro-lyase (3HPCOAHL)
   3-hydroxypropanoyl-CoA(4-) ⇌ H2O + acryloyl-CoA(4-)  (cytosol)
   Genes: (BD26_RS03805 or BD26_RS12205) or (BD26_RS14925 or WP_001069467.1)

Glycine, serine and threonine metabolism
1. 2-Aminobut-2-enoate aminohydrolase (spontaneous) (ABAH)
   2-Aminobut-2-enoate + H2O ⇌ 2-Oxobutanoate + Ammonium  (cytosol)
   Genes: BD26_RS14525

Atrazine degradation
1. biuret amidohydrolase (BUAMDH)
   Biuret + H2O ⇌ Allophanate + Ammonium  (cytosol)
   Genes: WP_000114986.1 or BD26_RS06575
2. Biuret amidohydrolase (BURTADH)
   Biuret + H2O + H+ ⇌ CO2 + Ammonium + Urea  (cytosol)
   Genes: BD26_RS06575 or WP_000114986.1

Transport, extracellular
1. Benzamide diffusion extracellular to periplasm (BZAMtex)
   Benzamide [extracellular space] ⇌ Benzamide [periplasm]

C5-branched dibasic acid metabolism
1. (3S)-citryl-CoA oxaloacetate-lyase (acetyl-CoA-forming) (CCOAOAAL)
   (3S)-Citryl-CoA ⇌ Acetyl-CoA + H+ + Oxaloacetate  (cytosol)
   Genes: WP_000478703.1 or BD26_RS18820

Oxidative phosphorylation
1. Cytochrome c peroxidase (CCP), EC 1.11.1.5
   2 Ferrocytochrome C + Hydrogen peroxide + 2 H+ → 2 Ferricytochrome c + 2 H2O  (cytosol)
   Genes: WP_000784821.1
2. Inorganic Diphosphatase (PPA), EC 3.6.1.1
   H2O + Diphosphate → H+ + 2 phosphate  (cytosol)
   Genes: BD26_RS01155 or WP_000055075.1

Steroid metabolism
1. 3alpha,7alpha,24-trihydroxy-5beta-cholestanoyl-CoA oxidoreductase (NAD) (CE5166OR)
   25(S)-trihydroxycoprostanoyl-CoA + NAD+ ⇌ 3a,7a-Dihydroxy-5b-24-oxocholestanoyl-CoA + H+ + NADH  (cytosol)
   Genes: BD26_RS03805 or BD26_RS12205
2. 11-Deoxycorticosterone ketol-isomerase (DOCTNKI)
   11-deoxycorticosterone ⇌ 20-Hydroxy-3-oxopregn-4-en-21-al  (cytosol)
   Genes: WP_000724147.1 or BD26_RS09400

Biosynthesis of siderophore group nonribosomal peptides
1. isochorismatase (ICHORT), EC 3.3.2.1
   H2O + Isochorismate → 2,3-Dihydro-2,3-dihydroxybenzoate + Pyruvate  (cytosol)
   Genes: BD26_RS21345
2. 2,3-dihydro-2,3-dihydroxybenzoate dehydrogenase (DHBD), EC 1.3.1.28
   2,3-Dihydro-2,3-dihydroxybenzoate + NAD+ ⇌ 2,3-Dihydroxybenzoate + H+ + NADH  (cytosol)
   Genes: BD26_RS21340

Polyketide sugar unit biosynthesis
1. CDP-4-dehydro-3,6-dideoxy-D-glucose:NAD+ 3-oxydoreductase (DHDDOGOR)
   CDP-4-dehydro-3-6-dideoxy-D-glucose + H2O + NAD+ ⇌ CDP-4-dehydro-6-deoxy-D-glucose + H+ + NADH  (cytosol)
   Genes: WP_000643329.1
2. CDP-4-dehydro-3,6-dideoxy-D-glucose:NADP+ 3-oxydoreductase (DHDGOR)
   CDP-4-dehydro-3-6-dideoxy-D-glucose + H2O + NADP+ ⇌ CDP-4-dehydro-6-deoxy-D-glucose + H+ + NADPH  (cytosol)
   Genes: WP_000643329.1

Nicotine degradation
1. 2,3-Dimethylmalate pyruvate-lyase (DMMPL)
   2,3-Dimethylmalate ⇌ Propionate + Pyruvate  (cytosol)
   Genes: WP_000639996.1

Primary amine metabolism
1. NADH:trimethylamine-N-oxide oxidoreductase, irreversible (FTMAORi)
   FAD + H2O + trimethylamine → FADH2 + H+ + Trimethylamine N-oxide  (cytosol)
   Genes: BD26_RS14740 or BD26_RS19235
2. NADH:trimethylamine-N-oxide oxidorductase, irreversible (NTMAORi)
   2 H+ + NADH + Trimethylamine N-oxide → H2O + NAD+ + trimethylamine  (cytosol)
   Genes: BD26_RS14740 or BD26_RS19235

Diterpenoid biosynthesis
1. (Gibberellin-9),2-oxoglutarate:oxygen oxidoreductase (3beta-hydroxylating) (G92OGLUOR)
   2-Oxoglutarate + Gibberellin A9 + O2 ⇌ CO2 + Gibberellin A4 + Succinate  (cytosol)
   Genes: WP_000004042.1
2. (Gibberellin-20),2-oxoglutarate:oxygen oxidoreductase (3beta-hydroxylating) (GOGOR)
   2-Oxoglutarate + Gibberellin 20 + O2 → CO2 + Gibberellin 1 + Succinate  (cytosol)
   Genes: WP_000004042.1

Heparan sulfate degradation
1. B-galactosidase (Lactulose) (GALASE_LACTL)
   H2O + Lactulose → D-Fructose + D-Galactose  (cytosol)
   Genes: 868178.3.601_12.peg

tRNA Charging
1. glutamyl-tRNA reductase (GLUTRR), EC 1.2.1.70
   L-Glutamyl-tRNA(Glu) + H+ + NADPH → L-Glutamate 1-semialdehyde + NADP+ + tRNA (Glu)  (cytosol)
   Genes: WP_000173200.1 or BD26_RS18275
2. Glutamyl-tRNA synthetase (GLUTRS), EC 6.1.1.17
   ATP + L-glutamate + tRNA (Glu) → AMP + L-Glutamyl-tRNA(Glu) + Diphosphate  (cytosol)
   Genes: BD26_RS11700

Glycosphingolipid metabolism
1. Beta-Galactosidase (HMR_0819), EC 3.2.1.23
   gibberellin A1(1-) + H2O → GA2 + D-Galactose  (cytosol)
   Genes: BD26_RS22595

Arachidonic acid metabolism
1. Glutathione Peroxidase (HMR_0960), EC 1.11.1.9
   5(S)-HPETE(1-) + 2 Reduced glutathione → 5(S)-HETE + Oxidized glutathione + H2O  (cytosol)
   Genes: WP_001154187.1 or BD26_RS15815

Taurine and hypotaurine metabolism
1. 3-Sulfoalanine Carboxy-Lyase (LCYSTCBOXL), EC 4.1.1.15, 4.1.1.29
   L-cysteate(1-) + H+ → CO2 + Taurine  (cytosol)
   Genes: WP_000978653.1 or WP_001295380.1
2. L-arginine:taurine amidinotransferase (TAUAT)
   L-arginine + Taurine ⇌ Ornithine + Taurocyamine  (cytosol)
   Genes: BD26_RS03030 or BD26_RS00275 or BD26_RS20085 or BD26_RS11430

Histone phosphorylation
1. [Protein]-L-serine epimerase (LSERE)
   Protein serine ⇌ [Protein]-D-serine  (cytosol)
   Genes: BD26_RS02930 or WP_000201827.1
2. ATP:protein-L-histidine N(pi)-phosphotransferase (PHPT)
   ATP + Protein histidine → ADP + H+ + Protein N-pros-phosphohistidine  (cytosol)
   Genes: BD26_RS12425 or WP_000095707.1 or BD26_RS07410

Limonene and pinene degradation
1. cis-2-Methyl-5-isopropylhexa-2,5-dienal dehydrogenase (MIPHDDH)
   cis-2-Methyl-5-isopropylhexa-2,5-dienal + H2O + NAD+ ⇌ cis-2-Methyl-5-isopropylhexa-2,5-dienoic acid + 2 H+ + NADH  (cytosol)
   Genes: WP_001289165.1 or WP_000799956.1 or BD26_RS05930
2. trans-2-Methyl-5-isopropylhexa-2,5-dienal dehydrogenase (TMIPHDH)
   H2O + NAD+ + trans-2-Methyl-5-isopropylhexa-2,5-dienal ⇌ 2 H+ + NADH + trans-2-Methyl-5-isopropylhexa-2,5-dienoic acid  (cytosol)
   Genes: WP_001289165.1 or WP_000799956.1 or BD26_RS05930

Naphthalene degradation
1. Spore photoproduct lyase (EC 4.1.99.-) (NP2MSUCCS)
   2-Methylnaphthalene + Fumarate → Naphthyl-2-methyl-succinic acid  (cytosol)
   Genes: WP_001076997.1

D-Arginine and D-ornithine metabolism
1. Ornithine racemase (ORNR)
   Ornithine ⇌ D-ornithinium(1+)  (cytosol)
   Genes: BD26_RS12205 or BD26_RS03805

Cyanoamino acid metabolism
1. (Z)-phenylacetaldehyde-oxime hydro-lyase (PACALDOHL)
   (Z)-Phenylacetaldehyde oxime ⇌ Benzyl cyanide + H2O  (cytosol)
   Genes: WP_001147326.1 or BD26_RS18380 or WP_000197840.1 or BD26_RS02270

CoA catabolism
1. (R)-Pantetheine Amidohydrolase (PNTEH), EC 3.5.1.92
   H2O + pantetheine → cysteaminium + (R)-Pantothenate  (cytosol)
   Genes: BD26_RS15430 or WP_000368506.1
2. ATP:Pantothenate 4-Phosphotransferase (r0679), EC 2.7.1.33
   N-[(R)-pantothenoyl]-L-cysteinate + ATP ⇌ N-((R)-4-Phosphopantothenoyl)-L-cysteine + ADP + H+  (cytosol)
   Genes: BD26_RS25315

Lipoate metabolism
1. RE1944 (RE1944C), EC 2.3.1.65
   ATP + Lipoate ⇌ lipoyl-AMP(1-) + Diphosphate  (cytosol)
   Genes: BD26_RS00400 or BD26_RS00395

Carbon fixation in photosynthetic organisms
1. Sedoheptulose 1,7-bisphosphate 1-phosphohydrolase (S17BPH)
   H2O + Sedoheptulose 1,7-bisphosphate → phosphate + Sedoheptulose 7-phosphate  (cytosol)
   Genes: BD26_RS13835

Isoquinoline alkaloid biosynthesis
1. S-Adenosyl-L-methionine:unsaturated-phospholipid methyltransferase (SALMMT)
   S-Adenosyl-L-methionine + Phospholipid olefinic fatty acid ⇌ S-Adenosyl-L-homocysteine + H+ + Phospholipid methylene fatty acid  (cytosol)
   Genes: BD26_RS03860

Selenoamino acid metabolism
1. Selenophosphate Synthase (SELNPS), EC 2.7.9.3
   ATP + H2O + Selenide → AMP + phosphate + Selenophosphate  (cytosol)
   Genes: BD26_RS15330 or (WP_001297658.1 or WP_000362869.1)

Bile acid synthesis
1. Alcohol Dehydrogenase Bile Acid Biosynthesis (r0739)
   NAD+ + 5beta-cholestane-3alpha,7alpha,26-triol ⇌ H+ + NADH + 3alpha,7alpha-dihydroxy-5beta-cholestan-26-al  (cytosol)
   Genes: WP_000737337.1 or BD26_RS16980 or BD26_RS00975 or WP_001345756.1 or BD26_RS05095 or WP_001345322.1 or BD26_RS18130